AGORA2 Yersinia enterocolitica subsp palearctica PhRBD Ye1: Cell wall biosynthesis
Organism: Yersinia enterocolitica subsp palearctica PhRBD Ye1
39 reactions and 40 genes.

1. R07384 (CDPEAS)
   CMP + 2 H+ + Plasmenylethanolamine <-> 1-Alkenyl-2-acylglycerol + CDP-ethanolamine(1-)  (cytosol)
   Genes: IOK_RS17640 or WP_005156870.1

2. Ethanolamine ammonia-lyase (ETHAAL), EC 4.3.1.7
   Ethanolamine -> Acetaldehyde + Ammonium  (cytosol)
   Genes: IOK_RS15505 or WP_005158022.1

3. Ethanolamine phosphorylase (ETHAP), EC 4.99.1.-
   Ethanolamine + phosphate -> (2-Aminoethyl)phosphonate + Hydrogen peroxide  (cytosol)
   Genes: IOK_RS16170 or WP_005163311.1 or IOK_RS12510 or IOK_RS07115

4. glucosamine-1-phosphate N-acetyltransferase (G1PACT), EC 2.3.1.157
   Acetyl-CoA + D-Glucosamine 1-phosphate -> N-Acetyl-D-glucosamine 1-phosphate + CoA + H+  (cytosol)
   Genes: 1071969.3.1911_5_4.peg

5. glutamine synthetase (uaaAgld) (GLNSP1), EC 6.3.1.2
   ATP + Ammonium + Undecaprenyl-diphospho-N-acetylmuramoyl-(N-acetylglucosamine)-L-alanyl-D-glutamyl-L-lysyl-D-alanyl-D-alanine -> ADP + H+ + phosphate + Undecaprenyl-diphospho-N-acetylmuramoyl-(N-acetylglucosamine)-L-alanyl-D-glutaminyl-L-lysyl-D-alanyl-D-alanine  (cytosol)
   Genes: IOK_RS03340

6. Hexadecanoyl(palmitoyl)-glycerol-3-phosphate O-acyltransferase (HDG3PACT)
   Glycerol 3-phosphate + fa6coa,Iso-C16:0 CoA Isohexadecanoyl-CoA <-> 1-hexadecanoyl-sn-glycerol 3-phosphate + CoA  (cytosol)
   Genes: (WP_005160822.1 or IOK_RS01915) or (IOK_RS10800 and IOK_RS15685)

7. phosphoglucosamine mutase (PGAMT), EC 5.4.2.10
   D-Glucosamine 1-phosphate <-> D-Glucosamine 6-phosphate  (cytosol)
   Genes: 1071969.3.63_3.peg

8. Stearoyl-glycerol-3-phosphate O-acyltransferase (SGAT)
   Glycerol 3-phosphate + Stearoyl-CoA (n-C18:0CoA) -> 1-octadecanoyl-sn-glycerol 3-phosphate + CoA  (cytosol)
   Genes: (IOK_RS01915 or WP_005160822.1) or (IOK_RS10800 and IOK_RS15685)

9. Tetradecanoyl-CoA(myristoyl)-glycerol-3-phosphate O-acyltransferase (TDG3PACT)
   Glycerol 3-phosphate + Tetradecanoyl-CoA (n-C14:0CoA) <-> 1-tetradecanoyl-sn-glycerol 3-phosphate + CoA  (cytosol)
   Genes: (IOK_RS01915 or WP_005160822.1) or (IOK_RS10800 and IOK_RS15685)

10. dTDP-4-amino-4,6-dideoxy-D-glucose transaminase (TDPAGTA), EC 2.6.1.59
   dTDP-4-dehydro-6-deoxy-alpha-D-glucose(2-) + L-glutamate -> 2-Oxoglutarate + dTDP-4-amino-4,6-dideoxy-D-galactose  (cytosol)
   Genes: IOK_RS08200

11. dTDP-4-amino-4,6-dideoxy-D-glucose ammonia-lyase(dTDP-3-oxo-4,6-dideoxy-D-glucose-forming) (ADDGAL)
   dTDP-4-amino-4,6-dideoxy-D-galactose <-> dTDP-3-oxo-4,6-dideoxy-D-glucose + Ammonium  (cytosol)
   Genes: IOK_RS10470

12. dTDP-4-amino-4,6-dideoxy-D-glucose acetyltransferase (TDPADGAT), EC 2.3.1.210
   Acetyl-CoA + dTDP-4-amino-4,6-dideoxy-D-galactose -> CoA + dTDP-4-acetamido-4,6-dideoxy-D-galactose + H+  (cytosol)
   Genes: IOK_RS08195

13. DTDP-4-Dehydrorhamnose 3, 5-Epimerase (TDPDRE), EC 5.1.3.13
   dTDP-4-dehydro-6-deoxy-alpha-D-glucose(2-) -> dTDP-4-dehydro-6-deoxy-L-mannose(2-)  (cytosol)
   Genes: IOK_RS15830 or WP_005157824.1

14. myristoyl-lipoteichoic acid synthesis (n=24), linked, N-acetylglucosamine substituted (TECA5S140), EC 2.7.8.-
   Myristoyllipoteichoic acid (n=24), linked, unsubstituted + 24 UDP-N-acetyl-alpha-D-glucosamine(2-) <-> 24 H+ + Myristoyllipoteichoic acid (n=24), linked, N-acetyl-D-glucosamine + 24 UDP  (cytosol)
   Genes: IOK_RS08165 or IOK_RS15200

15. palmitoyl-lipoteichoic acid synthesis (n=24), linked, N-acetylglucosamine substituted (TECA5S160), EC 2.7.8.-
   Palmitoyllipoteichoic acid (n=24), linked, unsubstituted + 24 UDP-N-acetyl-alpha-D-glucosamine(2-) <-> 24 H+ + Palmitoyllipoteichoic acid (n=24), linked, N-acetyl-D-glucosamine + 24 UDP  (cytosol)
   Genes: IOK_RS15200 or IOK_RS08165

16. stearoyl-lipoteichoic acid synthesis (n=24), linked, N-acetylglucosamine substituted (TECA5S180), EC 2.7.8.-
   Stearoyllipoteichoic acid (n=24), linked, unsubstituted + 24 UDP-N-acetyl-alpha-D-glucosamine(2-) <-> 24 H+ + Stearoyllipoteichoic acid (n=24), linked, N-acetyl-D-glucosamine + 24 UDP  (cytosol)
   Genes: IOK_RS08165 or IOK_RS15200

17. anteisopentadecanoyl-lipoteichoic acid synthesis (n=24), linked, N-acetylglucosamine substituted (TECA5SAI15), EC 2.7.8.-
   Anteisopentadecanoyllipoteichoic acid (n=24), linked, unsubstituted + 24 UDP-N-acetyl-alpha-D-glucosamine(2-) <-> Anteisopentadecanoyllipoteichoic acid (n=24), linked, N-acetyl-D-glucosamine + 24 H+ + 24 UDP  (cytosol)
   Genes: IOK_RS08165 or IOK_RS15200

18. anteisoheptadecanoyl-lipoteichoic acid synthesis (n=24), linked, N-acetylglucosamine substituted (TECA5SAI17), EC 2.7.8.-
   Anteisoheptadecanoyllipoteichoic acid (n=24), linked, unsubstituted + 24 UDP-N-acetyl-alpha-D-glucosamine(2-) <-> Anteisoheptadecanoyllipoteichoic acid (n=24), linked, N-acetyl-D-glucosamine + 24 H+ + 24 UDP  (cytosol)
   Genes: IOK_RS08165 or IOK_RS15200

19. isotetradecanoyl-lipoteichoic acid synthesis (n=24), linked, N-acetylglucosamine substituted (TECA5SI14), EC 2.7.8.-
   Isotetradecanoyllipoteichoic acid (n=24), linked, unsubstituted + 24 UDP-N-acetyl-alpha-D-glucosamine(2-) <-> 24 H+ + Isotetradecanoyllipoteichoic acid (n=24), linked, N-acetyl-D-glucosamine + 24 UDP  (cytosol)
   Genes: IOK_RS15200 or IOK_RS08165

20. isopentadecanoyl-lipoteichoic acid synthesis (n=24), linked, N-acetylglucosamine substituted (TECA5SI15), EC 2.7.8.-
   Isopentadecanoyllipoteichoic acid (n=24), linked, unsubstituted + 24 UDP-N-acetyl-alpha-D-glucosamine(2-) <-> 24 H+ + Isopentadecanoyllipoteichoic acid (n=24), linked, N-acetyl-D-glucosamine + 24 UDP  (cytosol)
   Genes: IOK_RS08165 or IOK_RS15200

21. isohexadecanoyl-lipoteichoic acid synthesis (n=24), linked, N-acetylglucosamine substituted (TECA5SI16), EC 2.7.8.-
   Isohexadecanoyllipoteichoic acid (n=24), linked, unsubstituted + 24 UDP-N-acetyl-alpha-D-glucosamine(2-) <-> 24 H+ + Isohexadecanoyllipoteichoic acid (n=24), linked, N-acetyl-D-glucosamine + 24 UDP  (cytosol)
   Genes: IOK_RS08165 or IOK_RS15200

22. isoheptadecanoyl-lipoteichoic acid synthesis (n=24), linked, N-acetylglucosamine substituted (TECA5SI17), EC 2.7.8.-
   Isoheptadecanoyllipoteichoic acid (n=24), linked, unsubstituted + 24 UDP-N-acetyl-alpha-D-glucosamine(2-) <-> 24 H+ + Isoheptadecanoyllipoteichoic acid (n=24), linked, N-acetyl-D-glucosamine + 24 UDP  (cytosol)
   Genes: IOK_RS08165 or IOK_RS15200

23. UDP-N-acetylenolpyruvoylglucosamine reductase (UAPGR), EC 1.1.1.158
   H+ + NADPH + UDP-N-acetyl-3-O-(1-carboxyvinyl)-D-glucosamine -> NADP+ + UDP-N-acetylmuramate  (cytosol)
   Genes: IOK_RS01655 or WP_005165816.1

24. UDP-N-acetylmuramoyl-L-alanine synthetase (UAMAS), EC 6.3.2.8
   L-alanine + ATP + UDP-N-acetylmuramate -> ADP + H+ + phosphate + UDP-N-acetylmuramoyl-L-alanine  (cytosol)
   Genes: IOK_RS17660 or (WP_005179688.1 or WP_005165769.1)

25. UDP-N-acetylmuramoyl-L-alanyl-D-glutamate synthetase (UAMAGS), EC 6.3.2.9
   ATP + D-Glutamate + UDP-N-acetylmuramoyl-L-alanine -> ADP + H+ + phosphate + UDP-N-acetylmuramoyl-L-alanyl-D-glutamate  (cytosol)
   Genes: IOK_RS17645

26. UDP-N-acetylmuramoyl-L-alanyl-D-glutamate:L-lysine ligase (AMAGLL)
   ATP + L-lysine + UDP-N-acetylmuramoyl-L-alanyl-D-glutamate <-> ADP + H+ + phosphate + UDP-N-acetylmuramoyl-L-alanyl-alpha-D-glutamyl-L-lysine  (cytosol)
   Genes: WP_005164106.1 or IOK_RS05370

27. UDP-N-acetylmuramoyl-L-alanyl-D-glutamyl-meso-2,6-diaminopimelate synthetase (UAAGDS), EC 6.3.2.13
   meso-2,6-Diaminoheptanedioate + ATP + UDP-N-acetylmuramoyl-L-alanyl-D-glutamate -> ADP + H+ + phosphate + UDP-N-acetylmuramoyl-L-alanyl-D-gamma-glutamyl-meso-2,6-diaminopimelate  (cytosol)
   Genes: IOK_RS17630

28. UDP-N-acetylmuramoyl-L-alanyl-D-glutamyl-meso-2,6-diaminopimeloyl-D-alanyl-D-alanine synthetase (UGMDDS), EC 6.3.2.15
   D-Alanyl-D-alanine + ATP + UDP-N-acetylmuramoyl-L-alanyl-D-gamma-glutamyl-meso-2,6-diaminopimelate -> ADP + H+ + phosphate + UDP-N-acetylmuramoyl-L-alanyl-D-glutamyl-meso-2,6-diaminopimeloyl-D-alanyl-D-alanine  (cytosol)

29. phospho-N-acetylmuramoyl-pentapeptide-transferase (meso-2,6-diaminopimelate) (PAPPT3), EC 2.7.8.13
   Undecaprenyl phosphate + UDP-N-acetylmuramoyl-L-alanyl-D-glutamyl-meso-2,6-diaminopimeloyl-D-alanyl-D-alanine -> Undecaprenyl-diphospho-N-acetylmuramoyl-L-alanyl-D-glutamyl-meso-2,6-diaminopimeloyl-D-alanyl-D-alanine + UMP  (cytosol)
   Genes: IOK_RS17640 or WP_005156870.1

30. UDP-N-acetylglucosamine-N-acetylmuramyl-(pentapeptide)pyrophosphoryl-undecaprenol N-acetylglucosamine transferase (UAGPT3), EC 2.4.1.227
   UDP-N-acetyl-alpha-D-glucosamine(2-) + Undecaprenyl-diphospho-N-acetylmuramoyl-L-alanyl-D-glutamyl-meso-2,6-diaminopimeloyl-D-alanyl-D-alanine -> H+ + Undecaprenyl-diphospho-N-acetylmuramoyl-(N-acetylglucosamine)-L-ala-D-glu-meso-2,6-diaminopimeloyl-D-ala-D-ala + UDP  (cytosol)
   Genes: WP_005156861.1 or IOK_RS17655

31. glutamine synthetase (uaagmda) (GLNSP3), EC 6.3.1.2
   ATP + Ammonium + Undecaprenyl-diphospho-N-acetylmuramoyl-(N-acetylglucosamine)-L-ala-D-glu-meso-2,6-diaminopimeloyl-D-ala-D-ala -> ADP + H+ + phosphate + Undecaprenyl-diphospho-N-acetylmuramoyl-(N-acetylglucosamine)-L-alanyl-D-glutaminyl-meso-2,6-diaminopimeloyl-D-alanyl-D-alanine  (cytosol)
   Genes: IOK_RS03340

32. Peptidoglycan subunit synthesis (PEPGLY)
   Peptidoglycan polymer (n-1 subunits) + H+ + Undecaprenyl-diphospho-N-acetylmuramoyl-(N-acetylglucosamine)-L-ala-D-glu-meso-2,6-diaminopimeloyl-D-ala-D-ala -> Peptidoglycan polymer (n subunits) + CO2 + Undecaprenyl diphosphate  (cytosol)
   Genes: IOK_RS05465 or IOK_RS12575

33. undecaprenyl-diphosphatase (UDCPDP), EC 3.6.1.27
   H2O + Undecaprenyl diphosphate -> H+ + phosphate + Undecaprenyl phosphate  (cytosol)
   Genes: WP_005162886.1 or IOK_RS10810 or WP_005160817.1

34. UDP-N-acetylglucosamine:undecaprenylphosphate N-acetylglucosamine -1-phosphate transferase (ACGAMT), EC 2.7.8.33
   UDP-N-acetyl-alpha-D-glucosamine(2-) + Undecaprenyl phosphate -> UMP + Undecaprenyl diphospho N-acetyl-glucosamine  (cytosol)
   Genes: IOK_RS15200 or IOK_RS08165

35. phospho-N-acetylmuramoyl-pentapeptide-transferase (gamma-glutamate) (PAPPT2), EC 2.7.8.13
   UDP-N-acetylmuramoyl-L-alanyl-gamma-D-glutamyl-L-lysyl-D-alanyl-D-alanine + Undecaprenyl phosphate -> Undecaprenyl-diphospho-N-acetylmuramoyl-L-alanyl-gamma-D-glutamyl-L-lysyl-D-alanyl-D-alanine + UMP  (cytosol)
   Genes: WP_005156870.1 or IOK_RS17640

36. UDP-N-acetylglucosamine-N-acetylmuramyl-(pentapeptide)pyrophosphoryl-undecaprenol N-acetylglucosamine transferase (UAGPT2), EC 2.4.1.227
   Undecaprenyl-diphospho-N-acetylmuramoyl-L-alanyl-gamma-D-glutamyl-L-lysyl-D-alanyl-D-alanine + UDP-N-acetyl-alpha-D-glucosamine(2-) -> H+ + Undecaprenyl-diphospho-N-acetylmuramoyl-(N-acetylglucosamine)-L-alanyl-gamma-D-glutamyl-L-lysyl-D-alanyl-D-alanine + UDP  (cytosol)
   Genes: WP_005156861.1 or IOK_RS17655

37. glutamine synthetase (uaaGgla) (GLNSP2), EC 6.3.1.2
   ATP + Ammonium + Undecaprenyl-diphospho-N-acetylmuramoyl-(N-acetylglucosamine)-L-alanyl-gamma-D-glutamyl-L-lysyl-D-alanyl-D-alanine -> ADP + H+ + phosphate + Undecaprenyl-diphospho-N-acetylmuramoyl-(N-acetylglucosamine)-L-alanyl-D-isoglutaminyl-L-lysyl-D-alanyl-D-alanine  (cytosol)
   Genes: IOK_RS03340

38. Undecaprenyl diphosphate synthase (UDCPDPS), EC 2.5.1.31
   Farnesyl diphosphate + 8 Isopentenyl diphosphate -> 8 Diphosphate + Undecaprenyl diphosphate  (cytosol)
   Genes: IOK_RS05545

39. URFGTT, EC 2.1.1.-
   2-Octaprenyl-6-methoxy-1,4-benzoquinone + S-Adenosyl-L-methionine -> 2-Octaprenyl-3-methyl-6-methoxy-1,4-benzoquinone + S-Adenosyl-L-homocysteine + H+  (cytosol)
   Genes: 1071969.3.3735_13.peg